EMBL GEMs Geodermatophilus obscurus DSM 43161: Central Metabolism
Organism: Geodermatophilus obscurus DSM 43161
4 reactions and 8 genes.
The model file names no subsystems; reactions are grouped by the subsystem or pathway that their identifiers have in BiGG, VMH, KEGG or MetaCyc, so a group may be only a fragment of its pathway.

reaction | equation | compartment | EC | gene rule | PMID
INS2D: Inositol 2-dehydrogenase | Myo-Inositol + NAD+ → H+ + NADH + 2-Inosose | cytosol | 1.1.1.18 | WP_075011604.1 or WP_075012223.1 | -
OCOAT1: 3-oxoacid CoA-transferase (Succinyl-CoA: acetoacetate) | Acetoacetate + Succinyl-CoA → Acetoacetyl-CoA + Succinate | cytosol | 2.8.3.5 | WP_075013459.1 and WP_083427236.1 | -
FRD2rpp: Fumarate reductase / succinate dehydrogenase (irreversible) (periplasmic, membrane potential dissipating) | Menaquinone 8 [cytosol] + Succinate [cytosol] + 2 H+ [periplasm] → Fumarate [cytosol] + 2 H+ [cytosol] + Menaquinol 8 [cytosol] | several | - | WP_075012362.1 and WP_075012363.1 and WP_083427059.1 | -
PPDK: Pyruvate,phosphate dikinase. | ATP + Phosphate + Pyruvate → AMP + H+ + Phosphoenolpyruvate + Diphosphate | cytosol | 2.7.9.1 | WP_075015805.1 | -